Model Exported from COBRA Toolbox (emilpaulitz/PCM): Water-water cycle (part 9 of 15)
Organism: an organism or community that the file does not name
859 reactions and 61 genes.

- 2 H2O, water [chloroplast] + 4 H+, proton [chloroplast] + 4 Photon [chloroplast] + 2 Plastoquinone-9 [chloroplast] -> O2, oxygen [chloroplast] + 4 H+, proton [thylakoidLumen] + 2 Plastoquinol-9 [chloroplast]. photosystem II (EC 1.10.3.9), encoded by ATZin9_CG10200 and ATZin9_CG10320 and ATZin9_CG10940 and ATZin9_CG11200 and AtCg00070 and AtCg00080 and AtCg00220 and AtCg00270 and AtCg00300 and AtCg00550 and AtCg00560 and AtCg00570 and AtCg00580 and AtCg00690 and AtCg00700 and ATZin9_1G15510 and ATZin9_1G42340 and ATZin9_1G59980 and ATZin9_1G70640 and ATZin9_2G15290 and ATZin9_2G30920 and ATZin9_3G30300 and ATZin9_3G46220 and ATZin9_4G28790. KEGG R09503.
- 2 H2O, water [chloroplast] + 4 H+, proton [chloroplast] + 4 Photon [chloroplast] + 2 Plastoquinone-9 [chloroplast] -> O2, oxygen [chloroplast] + 4 H+, proton [thylakoidLumen] + 2 Plastoquinol-9 [chloroplast]. photosystem II (EC 1.10.3.9), encoded by ATZin9_CG10200 and ATZin9_CG10330 and ATZin9_CG10930 and ATZin9_CG11140 and AtCg00070 and AtCg00080 and AtCg00220 and AtCg00270 and AtCg00300 and AtCg00550 and AtCg00560 and AtCg00570 and AtCg00580 and AtCg00690 and AtCg00700 and ATZin9_1G15510 and ATZin9_1G42340 and ATZin9_1G59980 and ATZin9_1G70640 and ATZin9_2G15290 and ATZin9_2G30920 and ATZin9_3G30300 and ATZin9_3G46220 and ATZin9_4G28790. KEGG R09503.
- 2 H2O, water [chloroplast] + 4 H+, proton [chloroplast] + 4 Photon [chloroplast] + 2 Plastoquinone-9 [chloroplast] -> O2, oxygen [chloroplast] + 4 H+, proton [thylakoidLumen] + 2 Plastoquinol-9 [chloroplast]. photosystem II (EC 1.10.3.9), encoded by ATZin9_CG10200 and ATZin9_CG10320 and ATZin9_CG10940 and ATZin9_CG11140 and AtCg00070 and AtCg00080 and AtCg00220 and AtCg00270 and AtCg00300 and AtCg00550 and AtCg00560 and AtCg00570 and AtCg00580 and AtCg00690 and AtCg00700 and ATZin9_1G15510 and ATZin9_1G42340 and ATZin9_1G59980 and ATZin9_1G70640 and ATZin9_2G15290 and ATZin9_2G30920 and ATZin9_3G30300 and ATZin9_3G46220 and ATZin9_4G28790. KEGG R09503.
- 2 H2O, water [chloroplast] + 4 H+, proton [chloroplast] + 4 Photon [chloroplast] + 2 Plastoquinone-9 [chloroplast] -> O2, oxygen [chloroplast] + 4 H+, proton [thylakoidLumen] + 2 Plastoquinol-9 [chloroplast]. photosystem II (EC 1.10.3.9), encoded by ATZin9_CG10200 and ATZin9_CG10330 and ATZin9_CG10860 and ATZin9_CG11200 and AtCg00070 and AtCg00080 and AtCg00220 and AtCg00270 and AtCg00300 and AtCg00550 and AtCg00560 and AtCg00570 and AtCg00580 and AtCg00690 and AtCg00700 and ATZin9_1G15510 and ATZin9_1G42340 and ATZin9_1G59980 and ATZin9_1G70640 and ATZin9_2G15290 and ATZin9_2G30920 and ATZin9_3G30300 and ATZin9_3G46220 and ATZin9_4G28790. KEGG R09503.
- 2 H2O, water [chloroplast] + 4 H+, proton [chloroplast] + 4 Photon [chloroplast] + 2 Plastoquinone-9 [chloroplast] -> O2, oxygen [chloroplast] + 4 H+, proton [thylakoidLumen] + 2 Plastoquinol-9 [chloroplast]. photosystem II (EC 1.10.3.9), encoded by ATZin9_CG10200 and ATZin9_CG10320 and ATZin9_CG10870 and ATZin9_CG11200 and AtCg00070 and AtCg00080 and AtCg00220 and AtCg00270 and AtCg00300 and AtCg00550 and AtCg00560 and AtCg00570 and AtCg00580 and AtCg00690 and AtCg00700 and ATZin9_1G15510 and ATZin9_1G42340 and ATZin9_1G59980 and ATZin9_1G70640 and ATZin9_2G15290 and ATZin9_2G30920 and ATZin9_3G30300 and ATZin9_3G46220 and ATZin9_4G28790. KEGG R09503.
- 2 H2O, water [chloroplast] + 4 H+, proton [chloroplast] + 4 Photon [chloroplast] + 2 Plastoquinone-9 [chloroplast] -> O2, oxygen [chloroplast] + 4 H+, proton [thylakoidLumen] + 2 Plastoquinol-9 [chloroplast]. photosystem II (EC 1.10.3.9), encoded by ATZin9_CG10330 and ATZin9_CG10440 and ATZin9_CG10930 and ATZin9_CG11200 and AtCg00070 and AtCg00080 and AtCg00220 and AtCg00270 and AtCg00300 and AtCg00550 and AtCg00560 and AtCg00570 and AtCg00580 and AtCg00690 and AtCg00700 and ATZin9_1G15510 and ATZin9_1G42340 and ATZin9_1G59980 and ATZin9_1G70640 and ATZin9_2G15290 and ATZin9_2G30920 and ATZin9_3G30300 and ATZin9_4G28790 and ATZin9_5G64690. KEGG R09503.
- 2 H2O, water [chloroplast] + 4 H+, proton [chloroplast] + 4 Photon [chloroplast] + 2 Plastoquinone-9 [chloroplast] -> O2, oxygen [chloroplast] + 4 H+, proton [thylakoidLumen] + 2 Plastoquinol-9 [chloroplast]. photosystem II (EC 1.10.3.9), encoded by ATZin9_CG10200 and ATZin9_CG10330 and ATZin9_CG10860 and ATZin9_CG11140 and AtCg00070 and AtCg00080 and AtCg00220 and AtCg00270 and AtCg00300 and AtCg00550 and AtCg00560 and AtCg00570 and AtCg00580 and AtCg00690 and AtCg00700 and ATZin9_1G15510 and ATZin9_1G42340 and ATZin9_1G59980 and ATZin9_1G70640 and ATZin9_2G15290 and ATZin9_2G30920 and ATZin9_3G30300 and ATZin9_3G46220 and ATZin9_4G28790. KEGG R09503.
- 2 H2O, water [chloroplast] + 4 H+, proton [chloroplast] + 4 Photon [chloroplast] + 2 Plastoquinone-9 [chloroplast] -> O2, oxygen [chloroplast] + 4 H+, proton [thylakoidLumen] + 2 Plastoquinol-9 [chloroplast]. photosystem II (EC 1.10.3.9), encoded by ATZin9_CG10200 and ATZin9_CG10320 and ATZin9_CG10870 and ATZin9_CG11140 and AtCg00070 and AtCg00080 and AtCg00220 and AtCg00270 and AtCg00300 and AtCg00550 and AtCg00560 and AtCg00570 and AtCg00580 and AtCg00690 and AtCg00700 and ATZin9_1G15510 and ATZin9_1G42340 and ATZin9_1G59980 and ATZin9_1G70640 and ATZin9_2G15290 and ATZin9_2G30920 and ATZin9_3G30300 and ATZin9_3G46220 and ATZin9_4G28790. KEGG R09503.
- 2 H2O, water [chloroplast] + 4 H+, proton [chloroplast] + 4 Photon [chloroplast] + 2 Plastoquinone-9 [chloroplast] -> O2, oxygen [chloroplast] + 4 H+, proton [thylakoidLumen] + 2 Plastoquinol-9 [chloroplast]. photosystem II (EC 1.10.3.9), encoded by ATZin9_CG10200 and ATZin9_CG10330 and ATZin9_CG10790 and ATZin9_CG11200 and AtCg00070 and AtCg00080 and AtCg00220 and AtCg00270 and AtCg00300 and AtCg00550 and AtCg00560 and AtCg00570 and AtCg00580 and AtCg00690 and AtCg00700 and ATZin9_1G15510 and ATZin9_1G42340 and ATZin9_1G59980 and ATZin9_1G70640 and ATZin9_2G15290 and ATZin9_2G30920 and ATZin9_3G30300 and ATZin9_3G46220 and ATZin9_4G28790. KEGG R09503.
- 2 H2O, water [chloroplast] + 4 H+, proton [chloroplast] + 4 Photon [chloroplast] + 2 Plastoquinone-9 [chloroplast] -> O2, oxygen [chloroplast] + 4 H+, proton [thylakoidLumen] + 2 Plastoquinol-9 [chloroplast]. photosystem II (EC 1.10.3.9), encoded by ATZin9_CG10200 and ATZin9_CG10320 and ATZin9_CG10800 and ATZin9_CG11200 and AtCg00070 and AtCg00080 and AtCg00220 and AtCg00270 and AtCg00300 and AtCg00550 and AtCg00560 and AtCg00570 and AtCg00580 and AtCg00690 and AtCg00700 and ATZin9_1G15510 and ATZin9_1G42340 and ATZin9_1G59980 and ATZin9_1G70640 and ATZin9_2G15290 and ATZin9_2G30920 and ATZin9_3G30300 and ATZin9_3G46220 and ATZin9_4G28790. KEGG R09503.
- 2 H2O, water [chloroplast] + 4 H+, proton [chloroplast] + 4 Photon [chloroplast] + 2 Plastoquinone-9 [chloroplast] -> O2, oxygen [chloroplast] + 4 H+, proton [thylakoidLumen] + 2 Plastoquinol-9 [chloroplast]. photosystem II (EC 1.10.3.9), encoded by ATZin9_CG10330 and ATZin9_CG10440 and ATZin9_CG10540 and ATZin9_CG11200 and AtCg00070 and AtCg00080 and AtCg00220 and AtCg00270 and AtCg00300 and AtCg00550 and AtCg00560 and AtCg00570 and AtCg00580 and AtCg00690 and AtCg00700 and ATZin9_1G15510 and ATZin9_1G42340 and ATZin9_1G59980 and ATZin9_1G70640 and ATZin9_2G15290 and ATZin9_2G30920 and ATZin9_3G30300 and ATZin9_3G46220 and ATZin9_4G28790. KEGG R09503.
- 2 H2O, water [chloroplast] + 4 H+, proton [chloroplast] + 4 Photon [chloroplast] + 2 Plastoquinone-9 [chloroplast] -> O2, oxygen [chloroplast] + 4 H+, proton [thylakoidLumen] + 2 Plastoquinol-9 [chloroplast]. photosystem II (EC 1.10.3.9), encoded by ATZin9_CG10320 and ATZin9_CG10440 and ATZin9_CG10550 and ATZin9_CG11200 and AtCg00070 and AtCg00080 and AtCg00220 and AtCg00270 and AtCg00300 and AtCg00550 and AtCg00560 and AtCg00570 and AtCg00580 and AtCg00690 and AtCg00700 and ATZin9_1G15510 and ATZin9_1G42340 and ATZin9_1G59980 and ATZin9_1G70640 and ATZin9_2G15290 and ATZin9_2G30920 and ATZin9_3G30300 and ATZin9_3G46220 and ATZin9_4G28790. KEGG R09503.
- 2 H2O, water [chloroplast] + 4 H+, proton [chloroplast] + 4 Photon [chloroplast] + 2 Plastoquinone-9 [chloroplast] -> O2, oxygen [chloroplast] + 4 H+, proton [thylakoidLumen] + 2 Plastoquinol-9 [chloroplast]. photosystem II (EC 1.10.3.9), encoded by ATZin9_CG10200 and ATZin9_CG10540 and ATZin9_CG10550 and ATZin9_CG11200 and AtCg00070 and AtCg00080 and AtCg00220 and AtCg00270 and AtCg00300 and AtCg00550 and AtCg00560 and AtCg00570 and AtCg00580 and AtCg00690 and AtCg00700 and ATZin9_1G15510 and ATZin9_1G42340 and ATZin9_1G59980 and ATZin9_1G70640 and ATZin9_2G15290 and ATZin9_2G30920 and ATZin9_3G30300 and ATZin9_3G46220 and ATZin9_4G28790. KEGG R09503.
- 2 H2O, water [chloroplast] + 4 H+, proton [chloroplast] + 4 Photon [chloroplast] + 2 Plastoquinone-9 [chloroplast] -> O2, oxygen [chloroplast] + 4 H+, proton [thylakoidLumen] + 2 Plastoquinol-9 [chloroplast]. photosystem II (EC 1.10.3.9), encoded by ATZin9_CG10200 and ATZin9_CG10330 and ATZin9_CG10790 and ATZin9_CG11140 and AtCg00070 and AtCg00080 and AtCg00220 and AtCg00270 and AtCg00300 and AtCg00550 and AtCg00560 and AtCg00570 and AtCg00580 and AtCg00690 and AtCg00700 and ATZin9_1G15510 and ATZin9_1G42340 and ATZin9_1G59980 and ATZin9_1G70640 and ATZin9_2G15290 and ATZin9_2G30920 and ATZin9_3G30300 and ATZin9_3G46220 and ATZin9_4G28790. KEGG R09503.
- 2 H2O, water [chloroplast] + 4 H+, proton [chloroplast] + 4 Photon [chloroplast] + 2 Plastoquinone-9 [chloroplast] -> O2, oxygen [chloroplast] + 4 H+, proton [thylakoidLumen] + 2 Plastoquinol-9 [chloroplast]. photosystem II (EC 1.10.3.9), encoded by ATZin9_CG10200 and ATZin9_CG10320 and ATZin9_CG10800 and ATZin9_CG11140 and AtCg00070 and AtCg00080 and AtCg00220 and AtCg00270 and AtCg00300 and AtCg00550 and AtCg00560 and AtCg00570 and AtCg00580 and AtCg00690 and AtCg00700 and ATZin9_1G15510 and ATZin9_1G42340 and ATZin9_1G59980 and ATZin9_1G70640 and ATZin9_2G15290 and ATZin9_2G30920 and ATZin9_3G30300 and ATZin9_3G46220 and ATZin9_4G28790. KEGG R09503.
- 2 H2O, water [chloroplast] + 4 H+, proton [chloroplast] + 4 Photon [chloroplast] + 2 Plastoquinone-9 [chloroplast] -> O2, oxygen [chloroplast] + 4 H+, proton [thylakoidLumen] + 2 Plastoquinol-9 [chloroplast]. photosystem II (EC 1.10.3.9), encoded by ATZin9_CG10330 and ATZin9_CG10440 and ATZin9_CG10540 and ATZin9_CG11140 and AtCg00070 and AtCg00080 and AtCg00220 and AtCg00270 and AtCg00300 and AtCg00550 and AtCg00560 and AtCg00570 and AtCg00580 and AtCg00690 and AtCg00700 and ATZin9_1G15510 and ATZin9_1G42340 and ATZin9_1G59980 and ATZin9_1G70640 and ATZin9_2G15290 and ATZin9_2G30920 and ATZin9_3G30300 and ATZin9_3G46220 and ATZin9_4G28790. KEGG R09503.
- 2 H2O, water [chloroplast] + 4 H+, proton [chloroplast] + 4 Photon [chloroplast] + 2 Plastoquinone-9 [chloroplast] -> O2, oxygen [chloroplast] + 4 H+, proton [thylakoidLumen] + 2 Plastoquinol-9 [chloroplast]. photosystem II (EC 1.10.3.9), encoded by ATZin9_CG10320 and ATZin9_CG10440 and ATZin9_CG10940 and ATZin9_CG11200 and AtCg00070 and AtCg00080 and AtCg00220 and AtCg00270 and AtCg00300 and AtCg00550 and AtCg00560 and AtCg00570 and AtCg00580 and AtCg00690 and AtCg00700 and ATZin9_1G15510 and ATZin9_1G42340 and ATZin9_1G59980 and ATZin9_1G70640 and ATZin9_2G15290 and ATZin9_2G30920 and ATZin9_3G30300 and ATZin9_4G28790 and ATZin9_5G64690. KEGG R09503.
- 2 H2O, water [chloroplast] + 4 H+, proton [chloroplast] + 4 Photon [chloroplast] + 2 Plastoquinone-9 [chloroplast] -> O2, oxygen [chloroplast] + 4 H+, proton [thylakoidLumen] + 2 Plastoquinol-9 [chloroplast]. photosystem II (EC 1.10.3.9), encoded by ATZin9_CG10320 and ATZin9_CG10440 and ATZin9_CG10550 and ATZin9_CG11140 and AtCg00070 and AtCg00080 and AtCg00220 and AtCg00270 and AtCg00300 and AtCg00550 and AtCg00560 and AtCg00570 and AtCg00580 and AtCg00690 and AtCg00700 and ATZin9_1G15510 and ATZin9_1G42340 and ATZin9_1G59980 and ATZin9_1G70640 and ATZin9_2G15290 and ATZin9_2G30920 and ATZin9_3G30300 and ATZin9_3G46220 and ATZin9_4G28790. KEGG R09503.
- 2 H2O, water [chloroplast] + 4 H+, proton [chloroplast] + 4 Photon [chloroplast] + 2 Plastoquinone-9 [chloroplast] -> O2, oxygen [chloroplast] + 4 H+, proton [thylakoidLumen] + 2 Plastoquinol-9 [chloroplast]. photosystem II (EC 1.10.3.9), encoded by ATZin9_CG10140 and ATZin9_CG10440 and ATZin9_CG10930 and ATZin9_CG10940 and AtCg00070 and AtCg00080 and AtCg00220 and AtCg00270 and AtCg00300 and AtCg00550 and AtCg00560 and AtCg00570 and AtCg00580 and AtCg00690 and AtCg00700 and ATZin9_1G15510 and ATZin9_1G42340 and ATZin9_1G59980 and ATZin9_1G70640 and ATZin9_2G15290 and ATZin9_2G30920 and ATZin9_3G30300 and ATZin9_3G46220 and ATZin9_4G28790. KEGG R09503.
- 2 H2O, water [chloroplast] + 4 H+, proton [chloroplast] + 4 Photon [chloroplast] + 2 Plastoquinone-9 [chloroplast] -> O2, oxygen [chloroplast] + 4 H+, proton [thylakoidLumen] + 2 Plastoquinol-9 [chloroplast]. photosystem II (EC 1.10.3.9), encoded by ATZin9_CG10200 and ATZin9_CG10540 and ATZin9_CG10550 and ATZin9_CG11140 and AtCg00070 and AtCg00080 and AtCg00220 and AtCg00270 and AtCg00300 and AtCg00550 and AtCg00560 and AtCg00570 and AtCg00580 and AtCg00690 and AtCg00700 and ATZin9_1G15510 and ATZin9_1G42340 and ATZin9_1G59980 and ATZin9_1G70640 and ATZin9_2G15290 and ATZin9_2G30920 and ATZin9_3G30300 and ATZin9_3G46220 and ATZin9_4G28790. KEGG R09503.
- 2 H2O, water [chloroplast] + 4 H+, proton [chloroplast] + 4 Photon [chloroplast] + 2 Plastoquinone-9 [chloroplast] -> O2, oxygen [chloroplast] + 4 H+, proton [thylakoidLumen] + 2 Plastoquinol-9 [chloroplast]. photosystem II (EC 1.10.3.9), encoded by ATZin9_CG10140 and ATZin9_CG10440 and ATZin9_CG10870 and ATZin9_CG10930 and AtCg00070 and AtCg00080 and AtCg00220 and AtCg00270 and AtCg00300 and AtCg00550 and AtCg00560 and AtCg00570 and AtCg00580 and AtCg00690 and AtCg00700 and ATZin9_1G15510 and ATZin9_1G42340 and ATZin9_1G59980 and ATZin9_1G70640 and ATZin9_2G15290 and ATZin9_2G30920 and ATZin9_3G30300 and ATZin9_3G46220 and ATZin9_4G28790. KEGG R09503.
- 2 H2O, water [chloroplast] + 4 H+, proton [chloroplast] + 4 Photon [chloroplast] + 2 Plastoquinone-9 [chloroplast] -> O2, oxygen [chloroplast] + 4 H+, proton [thylakoidLumen] + 2 Plastoquinol-9 [chloroplast]. photosystem II (EC 1.10.3.9), encoded by ATZin9_CG10140 and ATZin9_CG10440 and ATZin9_CG10860 and ATZin9_CG10940 and AtCg00070 and AtCg00080 and AtCg00220 and AtCg00270 and AtCg00300 and AtCg00550 and AtCg00560 and AtCg00570 and AtCg00580 and AtCg00690 and AtCg00700 and ATZin9_1G15510 and ATZin9_1G42340 and ATZin9_1G59980 and ATZin9_1G70640 and ATZin9_2G15290 and ATZin9_2G30920 and ATZin9_3G30300 and ATZin9_3G46220 and ATZin9_4G28790. KEGG R09503.
- 2 H2O, water [chloroplast] + 4 H+, proton [chloroplast] + 4 Photon [chloroplast] + 2 Plastoquinone-9 [chloroplast] -> O2, oxygen [chloroplast] + 4 H+, proton [thylakoidLumen] + 2 Plastoquinol-9 [chloroplast]. photosystem II (EC 1.10.3.9), encoded by ATZin9_CG10040 and ATZin9_CG10440 and ATZin9_CG10930 and ATZin9_CG10940 and AtCg00070 and AtCg00080 and AtCg00220 and AtCg00270 and AtCg00300 and AtCg00550 and AtCg00560 and AtCg00570 and AtCg00580 and AtCg00690 and AtCg00700 and ATZin9_1G15510 and ATZin9_1G42340 and ATZin9_1G59980 and ATZin9_1G70640 and ATZin9_2G15290 and ATZin9_2G30920 and ATZin9_3G30300 and ATZin9_3G46220 and ATZin9_4G28790. KEGG R09503.
- 2 H2O, water [chloroplast] + 4 H+, proton [chloroplast] + 4 Photon [chloroplast] + 2 Plastoquinone-9 [chloroplast] -> O2, oxygen [chloroplast] + 4 H+, proton [thylakoidLumen] + 2 Plastoquinol-9 [chloroplast]. photosystem II (EC 1.10.3.9), encoded by ATZin9_CG10140 and ATZin9_CG10440 and ATZin9_CG10860 and ATZin9_CG10870 and AtCg00070 and AtCg00080 and AtCg00220 and AtCg00270 and AtCg00300 and AtCg00550 and AtCg00560 and AtCg00570 and AtCg00580 and AtCg00690 and AtCg00700 and ATZin9_1G15510 and ATZin9_1G42340 and ATZin9_1G59980 and ATZin9_1G70640 and ATZin9_2G15290 and ATZin9_2G30920 and ATZin9_3G30300 and ATZin9_3G46220 and ATZin9_4G28790. KEGG R09503.
- 2 H2O, water [chloroplast] + 4 H+, proton [chloroplast] + 4 Photon [chloroplast] + 2 Plastoquinone-9 [chloroplast] -> O2, oxygen [chloroplast] + 4 H+, proton [thylakoidLumen] + 2 Plastoquinol-9 [chloroplast]. photosystem II (EC 1.10.3.9), encoded by ATZin9_CG10140 and ATZin9_CG10440 and ATZin9_CG10800 and ATZin9_CG10930 and AtCg00070 and AtCg00080 and AtCg00220 and AtCg00270 and AtCg00300 and AtCg00550 and AtCg00560 and AtCg00570 and AtCg00580 and AtCg00690 and AtCg00700 and ATZin9_1G15510 and ATZin9_1G42340 and ATZin9_1G59980 and ATZin9_1G70640 and ATZin9_2G15290 and ATZin9_2G30920 and ATZin9_3G30300 and ATZin9_3G46220 and ATZin9_4G28790. KEGG R09503.
- 2 H2O, water [chloroplast] + 4 H+, proton [chloroplast] + 4 Photon [chloroplast] + 2 Plastoquinone-9 [chloroplast] -> O2, oxygen [chloroplast] + 4 H+, proton [thylakoidLumen] + 2 Plastoquinol-9 [chloroplast]. photosystem II (EC 1.10.3.9), encoded by ATZin9_CG10140 and ATZin9_CG10440 and ATZin9_CG10790 and ATZin9_CG10940 and AtCg00070 and AtCg00080 and AtCg00220 and AtCg00270 and AtCg00300 and AtCg00550 and AtCg00560 and AtCg00570 and AtCg00580 and AtCg00690 and AtCg00700 and ATZin9_1G15510 and ATZin9_1G42340 and ATZin9_1G59980 and ATZin9_1G70640 and ATZin9_2G15290 and ATZin9_2G30920 and ATZin9_3G30300 and ATZin9_3G46220 and ATZin9_4G28790. KEGG R09503.
- 2 H2O, water [chloroplast] + 4 H+, proton [chloroplast] + 4 Photon [chloroplast] + 2 Plastoquinone-9 [chloroplast] -> O2, oxygen [chloroplast] + 4 H+, proton [thylakoidLumen] + 2 Plastoquinol-9 [chloroplast]. photosystem II (EC 1.10.3.9), encoded by ATZin9_CG10320 and ATZin9_CG10330 and ATZin9_CG10440 and ATZin9_CG11200 and AtCg00070 and AtCg00080 and AtCg00220 and AtCg00270 and AtCg00300 and AtCg00550 and AtCg00560 and AtCg00570 and AtCg00580 and AtCg00690 and AtCg00700 and ATZin9_1G15510 and ATZin9_1G42340 and ATZin9_1G59980 and ATZin9_1G70640 and ATZin9_2G15290 and ATZin9_2G30920 and ATZin9_3G30300 and ATZin9_3G46220 and ATZin9_4G28790. KEGG R09503.
- 2 H2O, water [chloroplast] + 4 H+, proton [chloroplast] + 4 Photon [chloroplast] + 2 Plastoquinone-9 [chloroplast] -> O2, oxygen [chloroplast] + 4 H+, proton [thylakoidLumen] + 2 Plastoquinol-9 [chloroplast]. photosystem II (EC 1.10.3.9), encoded by ATZin9_CG10440 and ATZin9_CG10860 and ATZin9_CG10940 and ATZin9_CG11140 and AtCg00070 and AtCg00080 and AtCg00220 and AtCg00270 and AtCg00300 and AtCg00550 and AtCg00560 and AtCg00570 and AtCg00580 and AtCg00690 and AtCg00700 and ATZin9_1G15510 and ATZin9_1G42340 and ATZin9_1G59980 and ATZin9_1G70640 and ATZin9_2G15290 and ATZin9_2G30920 and ATZin9_3G30300 and ATZin9_4G28790 and ATZin9_5G64690. KEGG R09503.
- 2 H2O, water [chloroplast] + 4 H+, proton [chloroplast] + 4 Photon [chloroplast] + 2 Plastoquinone-9 [chloroplast] -> O2, oxygen [chloroplast] + 4 H+, proton [thylakoidLumen] + 2 Plastoquinol-9 [chloroplast]. photosystem II (EC 1.10.3.9), encoded by ATZin9_CG10200 and ATZin9_CG10550 and ATZin9_CG10930 and ATZin9_CG11200 and AtCg00070 and AtCg00080 and AtCg00220 and AtCg00270 and AtCg00300 and AtCg00550 and AtCg00560 and AtCg00570 and AtCg00580 and AtCg00690 and AtCg00700 and ATZin9_1G15510 and ATZin9_1G42340 and ATZin9_1G59980 and ATZin9_1G70640 and ATZin9_2G15290 and ATZin9_2G30920 and ATZin9_3G30300 and ATZin9_4G28790 and ATZin9_5G64690. KEGG R09503.
- 2 H2O, water [chloroplast] + 4 H+, proton [chloroplast] + 4 Photon [chloroplast] + 2 Plastoquinone-9 [chloroplast] -> O2, oxygen [chloroplast] + 4 H+, proton [thylakoidLumen] + 2 Plastoquinol-9 [chloroplast]. photosystem II (EC 1.10.3.9), encoded by ATZin9_CG10040 and ATZin9_CG10440 and ATZin9_CG10870 and ATZin9_CG10930 and AtCg00070 and AtCg00080 and AtCg00220 and AtCg00270 and AtCg00300 and AtCg00550 and AtCg00560 and AtCg00570 and AtCg00580 and AtCg00690 and AtCg00700 and ATZin9_1G15510 and ATZin9_1G42340 and ATZin9_1G59980 and ATZin9_1G70640 and ATZin9_2G15290 and ATZin9_2G30920 and ATZin9_3G30300 and ATZin9_3G46220 and ATZin9_4G28790. KEGG R09503.
- 2 H2O, water [chloroplast] + 4 H+, proton [chloroplast] + 4 Photon [chloroplast] + 2 Plastoquinone-9 [chloroplast] -> O2, oxygen [chloroplast] + 4 H+, proton [thylakoidLumen] + 2 Plastoquinol-9 [chloroplast]. photosystem II (EC 1.10.3.9), encoded by ATZin9_CG10040 and ATZin9_CG10440 and ATZin9_CG10860 and ATZin9_CG10940 and AtCg00070 and AtCg00080 and AtCg00220 and AtCg00270 and AtCg00300 and AtCg00550 and AtCg00560 and AtCg00570 and AtCg00580 and AtCg00690 and AtCg00700 and ATZin9_1G15510 and ATZin9_1G42340 and ATZin9_1G59980 and ATZin9_1G70640 and ATZin9_2G15290 and ATZin9_2G30920 and ATZin9_3G30300 and ATZin9_3G46220 and ATZin9_4G28790. KEGG R09503.
- 2 H2O, water [chloroplast] + 4 H+, proton [chloroplast] + 4 Photon [chloroplast] + 2 Plastoquinone-9 [chloroplast] -> O2, oxygen [chloroplast] + 4 H+, proton [thylakoidLumen] + 2 Plastoquinol-9 [chloroplast]. photosystem II (EC 1.10.3.9), encoded by ATZin9_CG10200 and ATZin9_CG10330 and ATZin9_CG10540 and ATZin9_CG11200 and AtCg00070 and AtCg00080 and AtCg00220 and AtCg00270 and AtCg00300 and AtCg00550 and AtCg00560 and AtCg00570 and AtCg00580 and AtCg00690 and AtCg00700 and ATZin9_1G15510 and ATZin9_1G42340 and ATZin9_1G59980 and ATZin9_1G70640 and ATZin9_2G15290 and ATZin9_2G30920 and ATZin9_3G30300 and ATZin9_3G46220 and ATZin9_4G28790. KEGG R09503.
- 2 H2O, water [chloroplast] + 4 H+, proton [chloroplast] + 4 Photon [chloroplast] + 2 Plastoquinone-9 [chloroplast] -> O2, oxygen [chloroplast] + 4 H+, proton [thylakoidLumen] + 2 Plastoquinol-9 [chloroplast]. photosystem II (EC 1.10.3.9), encoded by ATZin9_CG10200 and ATZin9_CG10320 and ATZin9_CG10550 and ATZin9_CG11200 and AtCg00070 and AtCg00080 and AtCg00220 and AtCg00270 and AtCg00300 and AtCg00550 and AtCg00560 and AtCg00570 and AtCg00580 and AtCg00690 and AtCg00700 and ATZin9_1G15510 and ATZin9_1G42340 and ATZin9_1G59980 and ATZin9_1G70640 and ATZin9_2G15290 and ATZin9_2G30920 and ATZin9_3G30300 and ATZin9_3G46220 and ATZin9_4G28790. KEGG R09503.
- 2 H2O, water [chloroplast] + 4 H+, proton [chloroplast] + 4 Photon [chloroplast] + 2 Plastoquinone-9 [chloroplast] -> O2, oxygen [chloroplast] + 4 H+, proton [thylakoidLumen] + 2 Plastoquinol-9 [chloroplast]. photosystem II (EC 1.10.3.9), encoded by ATZin9_CG10140 and ATZin9_CG10440 and ATZin9_CG10800 and ATZin9_CG10860 and AtCg00070 and AtCg00080 and AtCg00220 and AtCg00270 and AtCg00300 and AtCg00550 and AtCg00560 and AtCg00570 and AtCg00580 and AtCg00690 and AtCg00700 and ATZin9_1G15510 and ATZin9_1G42340 and ATZin9_1G59980 and ATZin9_1G70640 and ATZin9_2G15290 and ATZin9_2G30920 and ATZin9_3G30300 and ATZin9_3G46220 and ATZin9_4G28790. KEGG R09503.
- 2 H2O, water [chloroplast] + 4 H+, proton [chloroplast] + 4 Photon [chloroplast] + 2 Plastoquinone-9 [chloroplast] -> O2, oxygen [chloroplast] + 4 H+, proton [thylakoidLumen] + 2 Plastoquinol-9 [chloroplast]. photosystem II (EC 1.10.3.9), encoded by ATZin9_CG10140 and ATZin9_CG10440 and ATZin9_CG10790 and ATZin9_CG10870 and AtCg00070 and AtCg00080 and AtCg00220 and AtCg00270 and AtCg00300 and AtCg00550 and AtCg00560 and AtCg00570 and AtCg00580 and AtCg00690 and AtCg00700 and ATZin9_1G15510 and ATZin9_1G42340 and ATZin9_1G59980 and ATZin9_1G70640 and ATZin9_2G15290 and ATZin9_2G30920 and ATZin9_3G30300 and ATZin9_3G46220 and ATZin9_4G28790. KEGG R09503.
- 2 H2O, water [chloroplast] + 4 H+, proton [chloroplast] + 4 Photon [chloroplast] + 2 Plastoquinone-9 [chloroplast] -> O2, oxygen [chloroplast] + 4 H+, proton [thylakoidLumen] + 2 Plastoquinol-9 [chloroplast]. photosystem II (EC 1.10.3.9), encoded by ATZin9_CG10320 and ATZin9_CG10330 and ATZin9_CG10440 and ATZin9_CG11140 and AtCg00070 and AtCg00080 and AtCg00220 and AtCg00270 and AtCg00300 and AtCg00550 and AtCg00560 and AtCg00570 and AtCg00580 and AtCg00690 and AtCg00700 and ATZin9_1G15510 and ATZin9_1G42340 and ATZin9_1G59980 and ATZin9_1G70640 and ATZin9_2G15290 and ATZin9_2G30920 and ATZin9_3G30300 and ATZin9_3G46220 and ATZin9_4G28790. KEGG R09503.
- 2 H2O, water [chloroplast] + 4 H+, proton [chloroplast] + 4 Photon [chloroplast] + 2 Plastoquinone-9 [chloroplast] -> O2, oxygen [chloroplast] + 4 H+, proton [thylakoidLumen] + 2 Plastoquinol-9 [chloroplast]. photosystem II (EC 1.10.3.9), encoded by ATZin9_CG10200 and ATZin9_CG10330 and ATZin9_CG10540 and ATZin9_CG11140 and AtCg00070 and AtCg00080 and AtCg00220 and AtCg00270 and AtCg00300 and AtCg00550 and AtCg00560 and AtCg00570 and AtCg00580 and AtCg00690 and AtCg00700 and ATZin9_1G15510 and ATZin9_1G42340 and ATZin9_1G59980 and ATZin9_1G70640 and ATZin9_2G15290 and ATZin9_2G30920 and ATZin9_3G30300 and ATZin9_3G46220 and ATZin9_4G28790. KEGG R09503.
- 2 H2O, water [chloroplast] + 4 H+, proton [chloroplast] + 4 Photon [chloroplast] + 2 Plastoquinone-9 [chloroplast] -> O2, oxygen [chloroplast] + 4 H+, proton [thylakoidLumen] + 2 Plastoquinol-9 [chloroplast]. photosystem II (EC 1.10.3.9), encoded by ATZin9_CG10200 and ATZin9_CG10320 and ATZin9_CG10550 and ATZin9_CG11140 and AtCg00070 and AtCg00080 and AtCg00220 and AtCg00270 and AtCg00300 and AtCg00550 and AtCg00560 and AtCg00570 and AtCg00580 and AtCg00690 and AtCg00700 and ATZin9_1G15510 and ATZin9_1G42340 and ATZin9_1G59980 and ATZin9_1G70640 and ATZin9_2G15290 and ATZin9_2G30920 and ATZin9_3G30300 and ATZin9_3G46220 and ATZin9_4G28790. KEGG R09503.
- 2 H2O, water [chloroplast] + 4 H+, proton [chloroplast] + 4 Photon [chloroplast] + 2 Plastoquinone-9 [chloroplast] -> O2, oxygen [chloroplast] + 4 H+, proton [thylakoidLumen] + 2 Plastoquinol-9 [chloroplast]. photosystem II (EC 1.10.3.9), encoded by ATZin9_CG10140 and ATZin9_CG10200 and ATZin9_CG10930 and ATZin9_CG10940 and AtCg00070 and AtCg00080 and AtCg00220 and AtCg00270 and AtCg00300 and AtCg00550 and AtCg00560 and AtCg00570 and AtCg00580 and AtCg00690 and AtCg00700 and ATZin9_1G15510 and ATZin9_1G42340 and ATZin9_1G59980 and ATZin9_1G70640 and ATZin9_2G15290 and ATZin9_2G30920 and ATZin9_3G30300 and ATZin9_3G46220 and ATZin9_4G28790. KEGG R09503.
- 2 H2O, water [chloroplast] + 4 H+, proton [chloroplast] + 4 Photon [chloroplast] + 2 Plastoquinone-9 [chloroplast] -> O2, oxygen [chloroplast] + 4 H+, proton [thylakoidLumen] + 2 Plastoquinol-9 [chloroplast]. photosystem II (EC 1.10.3.9), encoded by ATZin9_CG10200 and ATZin9_CG10540 and ATZin9_CG10940 and ATZin9_CG11200 and AtCg00070 and AtCg00080 and AtCg00220 and AtCg00270 and AtCg00300 and AtCg00550 and AtCg00560 and AtCg00570 and AtCg00580 and AtCg00690 and AtCg00700 and ATZin9_1G15510 and ATZin9_1G42340 and ATZin9_1G59980 and ATZin9_1G70640 and ATZin9_2G15290 and ATZin9_2G30920 and ATZin9_3G30300 and ATZin9_4G28790 and ATZin9_5G64690. KEGG R09503.
- 2 H2O, water [chloroplast] + 4 H+, proton [chloroplast] + 4 Photon [chloroplast] + 2 Plastoquinone-9 [chloroplast] -> O2, oxygen [chloroplast] + 4 H+, proton [thylakoidLumen] + 2 Plastoquinol-9 [chloroplast]. photosystem II (EC 1.10.3.9), encoded by ATZin9_CG10040 and ATZin9_CG10440 and ATZin9_CG10860 and ATZin9_CG10870 and AtCg00070 and AtCg00080 and AtCg00220 and AtCg00270 and AtCg00300 and AtCg00550 and AtCg00560 and AtCg00570 and AtCg00580 and AtCg00690 and AtCg00700 and ATZin9_1G15510 and ATZin9_1G42340 and ATZin9_1G59980 and ATZin9_1G70640 and ATZin9_2G15290 and ATZin9_2G30920 and ATZin9_3G30300 and ATZin9_3G46220 and ATZin9_4G28790. KEGG R09503.
- 2 H2O, water [chloroplast] + 4 H+, proton [chloroplast] + 4 Photon [chloroplast] + 2 Plastoquinone-9 [chloroplast] -> O2, oxygen [chloroplast] + 4 H+, proton [thylakoidLumen] + 2 Plastoquinol-9 [chloroplast]. photosystem II (EC 1.10.3.9), encoded by ATZin9_CG10040 and ATZin9_CG10440 and ATZin9_CG10800 and ATZin9_CG10930 and AtCg00070 and AtCg00080 and AtCg00220 and AtCg00270 and AtCg00300 and AtCg00550 and AtCg00560 and AtCg00570 and AtCg00580 and AtCg00690 and AtCg00700 and ATZin9_1G15510 and ATZin9_1G42340 and ATZin9_1G59980 and ATZin9_1G70640 and ATZin9_2G15290 and ATZin9_2G30920 and ATZin9_3G30300 and ATZin9_3G46220 and ATZin9_4G28790. KEGG R09503.
- 2 H2O, water [chloroplast] + 4 H+, proton [chloroplast] + 4 Photon [chloroplast] + 2 Plastoquinone-9 [chloroplast] -> O2, oxygen [chloroplast] + 4 H+, proton [thylakoidLumen] + 2 Plastoquinol-9 [chloroplast]. photosystem II (EC 1.10.3.9), encoded by ATZin9_CG10040 and ATZin9_CG10440 and ATZin9_CG10790 and ATZin9_CG10940 and AtCg00070 and AtCg00080 and AtCg00220 and AtCg00270 and AtCg00300 and AtCg00550 and AtCg00560 and AtCg00570 and AtCg00580 and AtCg00690 and AtCg00700 and ATZin9_1G15510 and ATZin9_1G42340 and ATZin9_1G59980 and ATZin9_1G70640 and ATZin9_2G15290 and ATZin9_2G30920 and ATZin9_3G30300 and ATZin9_3G46220 and ATZin9_4G28790. KEGG R09503.
- 2 H2O, water [chloroplast] + 4 H+, proton [chloroplast] + 4 Photon [chloroplast] + 2 Plastoquinone-9 [chloroplast] -> O2, oxygen [chloroplast] + 4 H+, proton [thylakoidLumen] + 2 Plastoquinol-9 [chloroplast]. photosystem II (EC 1.10.3.9), encoded by ATZin9_CG10140 and ATZin9_CG10440 and ATZin9_CG10790 and ATZin9_CG10800 and AtCg00070 and AtCg00080 and AtCg00220 and AtCg00270 and AtCg00300 and AtCg00550 and AtCg00560 and AtCg00570 and AtCg00580 and AtCg00690 and AtCg00700 and ATZin9_1G15510 and ATZin9_1G42340 and ATZin9_1G59980 and ATZin9_1G70640 and ATZin9_2G15290 and ATZin9_2G30920 and ATZin9_3G30300 and ATZin9_3G46220 and ATZin9_4G28790. KEGG R09503.
- 2 H2O, water [chloroplast] + 4 H+, proton [chloroplast] + 4 Photon [chloroplast] + 2 Plastoquinone-9 [chloroplast] -> O2, oxygen [chloroplast] + 4 H+, proton [thylakoidLumen] + 2 Plastoquinol-9 [chloroplast]. photosystem II (EC 1.10.3.9), encoded by ATZin9_CG10140 and ATZin9_CG10200 and ATZin9_CG10870 and ATZin9_CG10930 and AtCg00070 and AtCg00080 and AtCg00220 and AtCg00270 and AtCg00300 and AtCg00550 and AtCg00560 and AtCg00570 and AtCg00580 and AtCg00690 and AtCg00700 and ATZin9_1G15510 and ATZin9_1G42340 and ATZin9_1G59980 and ATZin9_1G70640 and ATZin9_2G15290 and ATZin9_2G30920 and ATZin9_3G30300 and ATZin9_3G46220 and ATZin9_4G28790. KEGG R09503.
- 2 H2O, water [chloroplast] + 4 H+, proton [chloroplast] + 4 Photon [chloroplast] + 2 Plastoquinone-9 [chloroplast] -> O2, oxygen [chloroplast] + 4 H+, proton [thylakoidLumen] + 2 Plastoquinol-9 [chloroplast]. photosystem II (EC 1.10.3.9), encoded by ATZin9_CG10140 and ATZin9_CG10200 and ATZin9_CG10860 and ATZin9_CG10940 and AtCg00070 and AtCg00080 and AtCg00220 and AtCg00270 and AtCg00300 and AtCg00550 and AtCg00560 and AtCg00570 and AtCg00580 and AtCg00690 and AtCg00700 and ATZin9_1G15510 and ATZin9_1G42340 and ATZin9_1G59980 and ATZin9_1G70640 and ATZin9_2G15290 and ATZin9_2G30920 and ATZin9_3G30300 and ATZin9_3G46220 and ATZin9_4G28790. KEGG R09503.
- 2 H2O, water [chloroplast] + 4 H+, proton [chloroplast] + 4 Photon [chloroplast] + 2 Plastoquinone-9 [chloroplast] -> O2, oxygen [chloroplast] + 4 H+, proton [thylakoidLumen] + 2 Plastoquinol-9 [chloroplast]. photosystem II (EC 1.10.3.9), encoded by ATZin9_CG10040 and ATZin9_CG10440 and ATZin9_CG10800 and ATZin9_CG10860 and AtCg00070 and AtCg00080 and AtCg00220 and AtCg00270 and AtCg00300 and AtCg00550 and AtCg00560 and AtCg00570 and AtCg00580 and AtCg00690 and AtCg00700 and ATZin9_1G15510 and ATZin9_1G42340 and ATZin9_1G59980 and ATZin9_1G70640 and ATZin9_2G15290 and ATZin9_2G30920 and ATZin9_3G30300 and ATZin9_3G46220 and ATZin9_4G28790. KEGG R09503.
- 2 H2O, water [chloroplast] + 4 H+, proton [chloroplast] + 4 Photon [chloroplast] + 2 Plastoquinone-9 [chloroplast] -> O2, oxygen [chloroplast] + 4 H+, proton [thylakoidLumen] + 2 Plastoquinol-9 [chloroplast]. photosystem II (EC 1.10.3.9), encoded by ATZin9_CG10040 and ATZin9_CG10440 and ATZin9_CG10790 and ATZin9_CG10870 and AtCg00070 and AtCg00080 and AtCg00220 and AtCg00270 and AtCg00300 and AtCg00550 and AtCg00560 and AtCg00570 and AtCg00580 and AtCg00690 and AtCg00700 and ATZin9_1G15510 and ATZin9_1G42340 and ATZin9_1G59980 and ATZin9_1G70640 and ATZin9_2G15290 and ATZin9_2G30920 and ATZin9_3G30300 and ATZin9_3G46220 and ATZin9_4G28790. KEGG R09503.
- 2 H2O, water [chloroplast] + 4 H+, proton [chloroplast] + 4 Photon [chloroplast] + 2 Plastoquinone-9 [chloroplast] -> O2, oxygen [chloroplast] + 4 H+, proton [thylakoidLumen] + 2 Plastoquinol-9 [chloroplast]. photosystem II (EC 1.10.3.9), encoded by ATZin9_CG10040 and ATZin9_CG10200 and ATZin9_CG10930 and ATZin9_CG10940 and AtCg00070 and AtCg00080 and AtCg00220 and AtCg00270 and AtCg00300 and AtCg00550 and AtCg00560 and AtCg00570 and AtCg00580 and AtCg00690 and AtCg00700 and ATZin9_1G15510 and ATZin9_1G42340 and ATZin9_1G59980 and ATZin9_1G70640 and ATZin9_2G15290 and ATZin9_2G30920 and ATZin9_3G30300 and ATZin9_3G46220 and ATZin9_4G28790. KEGG R09503.
- 2 H2O, water [chloroplast] + 4 H+, proton [chloroplast] + 4 Photon [chloroplast] + 2 Plastoquinone-9 [chloroplast] -> O2, oxygen [chloroplast] + 4 H+, proton [thylakoidLumen] + 2 Plastoquinol-9 [chloroplast]. photosystem II (EC 1.10.3.9), encoded by ATZin9_CG10140 and ATZin9_CG10200 and ATZin9_CG10860 and ATZin9_CG10870 and AtCg00070 and AtCg00080 and AtCg00220 and AtCg00270 and AtCg00300 and AtCg00550 and AtCg00560 and AtCg00570 and AtCg00580 and AtCg00690 and AtCg00700 and ATZin9_1G15510 and ATZin9_1G42340 and ATZin9_1G59980 and ATZin9_1G70640 and ATZin9_2G15290 and ATZin9_2G30920 and ATZin9_3G30300 and ATZin9_3G46220 and ATZin9_4G28790. KEGG R09503.
- 2 H2O, water [chloroplast] + 4 H+, proton [chloroplast] + 4 Photon [chloroplast] + 2 Plastoquinone-9 [chloroplast] -> O2, oxygen [chloroplast] + 4 H+, proton [thylakoidLumen] + 2 Plastoquinol-9 [chloroplast]. photosystem II (EC 1.10.3.9), encoded by ATZin9_CG10330 and ATZin9_CG10440 and ATZin9_CG10930 and ATZin9_CG11140 and AtCg00070 and AtCg00080 and AtCg00220 and AtCg00270 and AtCg00300 and AtCg00550 and AtCg00560 and AtCg00570 and AtCg00580 and AtCg00690 and AtCg00700 and ATZin9_1G15510 and ATZin9_1G42340 and ATZin9_1G59980 and ATZin9_1G70640 and ATZin9_2G15290 and ATZin9_2G30920 and ATZin9_3G30300 and ATZin9_4G28790 and ATZin9_5G64690. KEGG R09503.
- 2 H2O, water [chloroplast] + 4 H+, proton [chloroplast] + 4 Photon [chloroplast] + 2 Plastoquinone-9 [chloroplast] -> O2, oxygen [chloroplast] + 4 H+, proton [thylakoidLumen] + 2 Plastoquinol-9 [chloroplast]. photosystem II (EC 1.10.3.9), encoded by ATZin9_CG10140 and ATZin9_CG10200 and ATZin9_CG10800 and ATZin9_CG10930 and AtCg00070 and AtCg00080 and AtCg00220 and AtCg00270 and AtCg00300 and AtCg00550 and AtCg00560 and AtCg00570 and AtCg00580 and AtCg00690 and AtCg00700 and ATZin9_1G15510 and ATZin9_1G42340 and ATZin9_1G59980 and ATZin9_1G70640 and ATZin9_2G15290 and ATZin9_2G30920 and ATZin9_3G30300 and ATZin9_3G46220 and ATZin9_4G28790. KEGG R09503.
- 2 H2O, water [chloroplast] + 4 H+, proton [chloroplast] + 4 Photon [chloroplast] + 2 Plastoquinone-9 [chloroplast] -> O2, oxygen [chloroplast] + 4 H+, proton [thylakoidLumen] + 2 Plastoquinol-9 [chloroplast]. photosystem II (EC 1.10.3.9), encoded by ATZin9_CG10140 and ATZin9_CG10200 and ATZin9_CG10790 and ATZin9_CG10940 and AtCg00070 and AtCg00080 and AtCg00220 and AtCg00270 and AtCg00300 and AtCg00550 and AtCg00560 and AtCg00570 and AtCg00580 and AtCg00690 and AtCg00700 and ATZin9_1G15510 and ATZin9_1G42340 and ATZin9_1G59980 and ATZin9_1G70640 and ATZin9_2G15290 and ATZin9_2G30920 and ATZin9_3G30300 and ATZin9_3G46220 and ATZin9_4G28790. KEGG R09503.
- 2 H2O, water [chloroplast] + 4 H+, proton [chloroplast] + 4 Photon [chloroplast] + 2 Plastoquinone-9 [chloroplast] -> O2, oxygen [chloroplast] + 4 H+, proton [thylakoidLumen] + 2 Plastoquinol-9 [chloroplast]. photosystem II (EC 1.10.3.9), encoded by ATZin9_CG10040 and ATZin9_CG10440 and ATZin9_CG10790 and ATZin9_CG10800 and AtCg00070 and AtCg00080 and AtCg00220 and AtCg00270 and AtCg00300 and AtCg00550 and AtCg00560 and AtCg00570 and AtCg00580 and AtCg00690 and AtCg00700 and ATZin9_1G15510 and ATZin9_1G42340 and ATZin9_1G59980 and ATZin9_1G70640 and ATZin9_2G15290 and ATZin9_2G30920 and ATZin9_3G30300 and ATZin9_3G46220 and ATZin9_4G28790. KEGG R09503.
- 2 H2O, water [chloroplast] + 4 H+, proton [chloroplast] + 4 Photon [chloroplast] + 2 Plastoquinone-9 [chloroplast] -> O2, oxygen [chloroplast] + 4 H+, proton [thylakoidLumen] + 2 Plastoquinol-9 [chloroplast]. photosystem II (EC 1.10.3.9), encoded by ATZin9_CG10140 and ATZin9_CG10440 and ATZin9_CG10550 and ATZin9_CG10930 and AtCg00070 and AtCg00080 and AtCg00220 and AtCg00270 and AtCg00300 and AtCg00550 and AtCg00560 and AtCg00570 and AtCg00580 and AtCg00690 and AtCg00700 and ATZin9_1G15510 and ATZin9_1G42340 and ATZin9_1G59980 and ATZin9_1G70640 and ATZin9_2G15290 and ATZin9_2G30920 and ATZin9_3G30300 and ATZin9_3G46220 and ATZin9_4G28790. KEGG R09503.
- 2 H2O, water [chloroplast] + 4 H+, proton [chloroplast] + 4 Photon [chloroplast] + 2 Plastoquinone-9 [chloroplast] -> O2, oxygen [chloroplast] + 4 H+, proton [thylakoidLumen] + 2 Plastoquinol-9 [chloroplast]. photosystem II (EC 1.10.3.9), encoded by ATZin9_CG10140 and ATZin9_CG10440 and ATZin9_CG10540 and ATZin9_CG10940 and AtCg00070 and AtCg00080 and AtCg00220 and AtCg00270 and AtCg00300 and AtCg00550 and AtCg00560 and AtCg00570 and AtCg00580 and AtCg00690 and AtCg00700 and ATZin9_1G15510 and ATZin9_1G42340 and ATZin9_1G59980 and ATZin9_1G70640 and ATZin9_2G15290 and ATZin9_2G30920 and ATZin9_3G30300 and ATZin9_3G46220 and ATZin9_4G28790. KEGG R09503.